# Biosynthesis of cofactors - Oxynema acuminatum (part 1 of 2)
KEGG pathway oac01240
Organism: Oxynema acuminatum (Prokaryotes > Bacteria > Cyanobacteriota > Oxynema)
The steps and any description are KEGG's general ones. This genome's genes are matched to them by orthology.
Class: Pathway map

Heme biosynthesis, plants and bacteria, glutamate => heme (module M00121, complete in this genome):
Step 1: L-Glutamate => L-Glutamyl-tRNA(Glu). tRNA(Glu) + L-Glutamate + ATP <=> L-Glutamyl-tRNA(Glu) + Diphosphate + AMP (R05578, EC 6.1.1.17). Catalysed by glutamyl-tRNA synthetase: Oscil6304_1844.
Step 2: L-Glutamyl-tRNA(Glu) => (S)-4-Amino-5-oxopentanoate. L-Glutamyl-tRNA(Glu) + NADPH + H+ <=> (S)-4-Amino-5-oxopentanoate + tRNA(Glu) + NADP+ (R04109, EC 1.2.1.70). Catalysed by glutamyl-tRNA reductase: Oscil6304_0579.
Step 3: (S)-4-Amino-5-oxopentanoate => 5-Aminolevulinate. 5-Aminolevulinate <=> (S)-4-Amino-5-oxopentanoate (R02272, EC 5.4.3.8). Catalysed by glutamate-1-semialdehyde 2,1-aminomutase: Oscil6304_3485.
Step 4: 5-Aminolevulinate => Porphobilinogen. 2 5-Aminolevulinate <=> Porphobilinogen + 2 H2O (R00036, EC 4.2.1.24). Catalysed by porphobilinogen synthase: Oscil6304_0245, Oscil6304_3369.
Step 5: Porphobilinogen => Hydroxymethylbilane. 4 Porphobilinogen + H2O <=> Hydroxymethylbilane + 4 Ammonia (R00084, EC 2.5.1.61). Catalysed by hydroxymethylbilane synthase: Oscil6304_4568.
Step 6: Hydroxymethylbilane => Uroporphyrinogen III. Hydroxymethylbilane <=> Uroporphyrinogen III + H2O (R03165, EC 4.2.1.75). Catalysed by uroporphyrinogen III methyltransferase / synthase: Oscil6304_3687.
Step 7: Uroporphyrinogen III => Coproporphyrinogen III. Uroporphyrinogen III <=> Coproporphyrinogen III + 4 CO2 (R03197, EC 4.1.1.37). Catalysed by uroporphyrinogen decarboxylase: Oscil6304_1559.
Step 8: Coproporphyrinogen III => Protoporphyrinogen IX. Coproporphyrinogen III + Oxygen <=> Protoporphyrinogen IX + 2 CO2 + 2 H2O (R03220, EC 1.3.3.3). Catalysed by coproporphyrinogen III oxidase: Oscil6304_2637. Alternatively: Coproporphyrinogen III + 2 S-Adenosyl-L-methionine <=> Protoporphyrinogen IX + 2 CO2 + 2 L-Methionine + 2 5'-Deoxyadenosine (R06895, EC 1.3.98.3). Catalysed by oxygen-independent coproporphyrinogen III oxidase: Oscil6304_5880.
Step 9: Protoporphyrinogen IX => Protoporphyrin. Protoporphyrinogen IX + 3 Acceptor <=> Protoporphyrin + 3 Reduced acceptor (R12605, EC 1.3.99.-). Catalysed by protoporphyrinogen IX oxidase: Oscil6304_5883.
Step 10: Protoporphyrin => Heme. Protoporphyrin + Fe2+ <=> Heme + 2 H+ (R00310, EC 4.98.1.1). Catalysed by protoporphyrin/coproporphyrin ferrochelatase: Oscil6304_0910, Oscil6304_2452.

Phylloquinone biosynthesis, chorismate (+ phytyl-PP) => phylloquinol (module M00932, complete in this genome):
Step 1: Chorismate <=> Isochorismate (R01717, EC 5.4.4.2). Catalysed by menaquinone-specific isochorismate synthase: Oscil6304_1890.
Step 2: Isochorismate => 2-Succinyl-5-enolpyruvyl-6-hydroxy-3-cyclohexene-1-carboxylate. Isochorismate + 2-Oxoglutarate <=> 2-Succinyl-5-enolpyruvyl-6-hydroxy-3-cyclohexene-1-carboxylate + CO2 (R08165, EC 2.2.1.9). Catalysed by 2-succinyl-5-enolpyruvyl-6-hydroxy-3-cyclohexene-1-carboxylate synthase: Oscil6304_1891.
Step 3: 2-Succinyl-5-enolpyruvyl-6-hydroxy-3-cyclohexene-1-carboxylate => (1R,6R)-6-Hydroxy-2-succinylcyclohexa-2,4-diene-1-carboxylate. 2-Succinyl-5-enolpyruvyl-6-hydroxy-3-cyclohexene-1-carboxylate <=> (1R,6R)-6-Hydroxy-2-succinylcyclohexa-2,4-diene-1-carboxylate + Pyruvate (R08166, EC 4.2.99.20). Catalysed by 2-succinyl-6-hydroxy-2,4-cyclohexadiene-1-carboxylate synthase: Oscil6304_1887.
Step 4: (1R,6R)-6-Hydroxy-2-succinylcyclohexa-2,4-diene-1-carboxylate => 2-Succinylbenzoate. 2-Succinylbenzoate + H2O <=> (1R,6R)-6-Hydroxy-2-succinylcyclohexa-2,4-diene-1-carboxylate (R04031, EC 4.2.1.113). Catalysed by o-succinylbenzoate synthase: Oscil6304_1886.
Step 5: 2-Succinylbenzoate => 2-Succinylbenzoyl-CoA. ATP + 2-Succinylbenzoate + CoA <=> AMP + Diphosphate + 2-Succinylbenzoyl-CoA (R04030, EC 6.2.1.26). Catalysed by o-succinylbenzoate---CoA ligase: Oscil6304_1885.
Step 6: 2-Succinylbenzoyl-CoA => 1,4-Dihydroxy-2-naphthoyl-CoA. 2-Succinylbenzoyl-CoA <=> 1,4-Dihydroxy-2-naphthoyl-CoA + H2O (R07263, EC 4.1.3.36). Catalysed by naphthoate synthase: Oscil6304_5938.
Step 7: 1,4-Dihydroxy-2-naphthoyl-CoA => 1,4-Dihydroxy-2-naphthoate. 1,4-Dihydroxy-2-naphthoyl-CoA + H2O <=> 1,4-Dihydroxy-2-naphthoate + CoA (R07262, EC 3.1.2.28). Catalysed by 1,4-dihydroxy-2-naphthoyl-CoA hydrolase: Oscil6304_1883.
Step 8: 1,4-Dihydroxy-2-naphthoate => 2-Carboxy-1,4-naphthoquinone. Reaction R12254. No gene is listed for this step.
Step 9: 2-Carboxy-1,4-naphthoquinone + Phytyl diphosphate => 2-Phytyl-1,4-naphthoquinone. Phytyl diphosphate + 2-Carboxy-1,4-naphthoquinone <=> 2-Phytyl-1,4-naphthoquinone + Diphosphate + CO2 (R12255, EC 2.5.1.130). Catalysed by 2-carboxy-1,4-naphthoquinone phytyltransferase: Oscil6304_1888.
Step 10: 2-Phytyl-1,4-naphthoquinone => Demethylphylloquinol. 2-Phytyl-1,4-naphthoquinone + NADPH + H+ <=> Demethylphylloquinol + NADP+ (R11061, EC 1.6.5.12). Catalysed by demethylphylloquinone reductase: Oscil6304_3986.
Step 11: Demethylphylloquinol => Phylloquinol. Demethylphylloquinol + S-Adenosyl-L-methionine <=> Phylloquinol + S-Adenosyl-L-homocysteine (R04994, EC 2.1.1.329). Catalysed by demethylphylloquinol methyltransferase: Oscil6304_0831.

Tocopherol/tocotorienol biosynthesis, homogentisate + phytyl/geranylgeranyl-PP => tocopherol/tocotorienol (module M00112, complete in this genome):
Step 1: Phytyl diphosphate + Homogentisate => 2-Methyl-6-phytylquinol. Phytyl diphosphate + Homogentisate <=> 2-Methyl-6-phytylquinol + Diphosphate + CO2 (R07500, EC 2.5.1.115). Catalysed by homogentisate phytyltransferase / homogentisate geranylgeranyltransferase: Oscil6304_3681.
Step 2: 2-Methyl-6-phytylquinol => 2,3-Dimethyl-5-phytylquinol. 2-Methyl-6-phytylquinol + S-Adenosyl-L-methionine <=> 2,3-Dimethyl-5-phytylquinol + S-Adenosyl-L-homocysteine (R07501, EC 2.1.1.295). Catalysed by MPBQ/MSBQ methyltransferase: Oscil6304_5103.
Step 3: 2,3-Dimethyl-5-phytylquinol <=> gamma-Tocopherol (R07502, EC 5.5.1.24). Catalysed by tocopherol cyclase: Oscil6304_3929.
Step 4: gamma-Tocopherol => alpha-Tocopherol. S-Adenosyl-L-methionine + gamma-Tocopherol <=> S-Adenosyl-L-homocysteine + alpha-Tocopherol (R07236, EC 2.1.1.95). Catalysed by tocopherol O-methyltransferase: Oscil6304_3680.
Step 5: From the product of step 1: 2-Methyl-6-phytylquinol <=> delta-Tocopherol (R07503, EC 5.5.1.24). Catalysed by tocopherol cyclase: Oscil6304_3929.
Step 6: delta-Tocopherol => beta-Tocopherol. delta-Tocopherol + S-Adenosyl-L-methionine <=> beta-Tocopherol + S-Adenosyl-L-homocysteine (R07504, EC 2.1.1.95). Catalysed by tocopherol O-methyltransferase: Oscil6304_3680.
Step 7: From the substrate of step 1: Geranylgeranyl diphosphate + Homogentisate => 6-Geranylgeranyl-2-methylbenzene-1,4-diol. Geranylgeranyl diphosphate + Homogentisate <=> Diphosphate + 6-Geranylgeranyl-2-methylbenzene-1,4-diol + CO2 (R10708, EC 2.5.1.116). Catalysed by homogentisate phytyltransferase / homogentisate geranylgeranyltransferase: Oscil6304_3681.
Step 8: 6-Geranylgeranyl-2-methylbenzene-1,4-diol => 6-Geranylgeranyl-2,3-dimethylbenzene-1,4-diol. S-Adenosyl-L-methionine + 6-Geranylgeranyl-2-methylbenzene-1,4-diol <=> S-Adenosyl-L-homocysteine + 6-Geranylgeranyl-2,3-dimethylbenzene-1,4-diol (R10710, EC 2.1.1.295). Catalysed by MPBQ/MSBQ methyltransferase: Oscil6304_5103.
Step 9: 6-Geranylgeranyl-2,3-dimethylbenzene-1,4-diol => gamma-Tocotrienol. gamma-Tocotrienol <=> 6-Geranylgeranyl-2,3-dimethylbenzene-1,4-diol (R10624, EC 5.5.1.24). Catalysed by tocopherol cyclase: Oscil6304_3929.
Step 10: gamma-Tocotrienol => alpha-Tocotrienol. S-Adenosyl-L-methionine + gamma-Tocotrienol <=> S-Adenosyl-L-homocysteine + alpha-Tocotrienol (R10491, EC 2.1.1.95). Catalysed by tocopherol O-methyltransferase: Oscil6304_3680.
Step 11: From the product of step 7: 6-Geranylgeranyl-2-methylbenzene-1,4-diol => delta-Tocotrienol. delta-Tocotrienol <=> 6-Geranylgeranyl-2-methylbenzene-1,4-diol (R10623, EC 5.5.1.24). Catalysed by tocopherol cyclase: Oscil6304_3929.
Step 12: delta-Tocotrienol => beta-Tocotrienol. S-Adenosyl-L-methionine + delta-Tocotrienol <=> S-Adenosyl-L-homocysteine + beta-Tocotrienol (R10492, EC 2.1.1.95). Catalysed by tocopherol O-methyltransferase: Oscil6304_3680.

Pyrimidine ribonucleotide biosynthesis, UMP => UDP/UTP,CDP/CTP (module M00052, complete in this genome):
Step 1: UMP <=> UDP. ATP + UMP <=> ADP + UDP (R00158, EC 2.7.4.22). Catalysed by uridylate kinase: Oscil6304_4340.
Step 2: UDP <=> UTP. ATP + UDP <=> ADP + UTP (R00156, EC 2.7.4.6). Catalysed by nucleoside-diphosphate kinase: Oscil6304_1966.
Step 3: UTP => CTP. ATP + UTP + Ammonia <=> ADP + Orthophosphate + CTP (R00571, EC 6.3.4.2). Catalysed by CTP synthase: Oscil6304_3830. Alternatively: ATP + UTP + L-Glutamine + H2O <=> ADP + Orthophosphate + CTP + L-Glutamate (R00573, EC 6.3.4.2). Catalysed by CTP synthase: Oscil6304_3830.
Step 4: CTP <=> CDP. ATP + CDP <=> ADP + CTP (R00570, EC 2.7.4.6). Catalysed by nucleoside-diphosphate kinase: Oscil6304_1966.

NAD biosynthesis, aspartate => quinolinate => NAD (module M00115, complete in this genome):
Step 1: L-Aspartate => Iminoaspartate. L-Aspartate + Oxygen <=> Iminoaspartate + Hydrogen peroxide (R00481, EC 1.4.3.16). Catalysed by L-aspartate oxidase: Oscil6304_3112.
Step 2: Iminoaspartate => Quinolinate. Quinolinate + 2 H2O + Orthophosphate <=> Iminoaspartate + Glycerone phosphate (R04292, EC 2.5.1.72). Catalysed by quinolinate synthase: Oscil6304_3069.
Step 3: Quinolinate => Nicotinate D-ribonucleotide. Nicotinate D-ribonucleotide + Diphosphate + CO2 <=> Quinolinate + 5-Phospho-alpha-D-ribose 1-diphosphate (R03348, EC 2.4.2.19). Catalysed by nicotinate-nucleotide pyrophosphorylase (carboxylating): Oscil6304_1800.
Step 4: Nicotinate D-ribonucleotide => Deamino-NAD+. ATP + Nicotinate D-ribonucleotide <=> Diphosphate + Deamino-NAD+ (R03005, EC 2.7.7.18). Catalysed by nicotinate-nucleotide adenylyltransferase: Oscil6304_0602, Oscil6304_4559.
Step 5: Deamino-NAD+ => NAD+. ATP + Deamino-NAD+ + L-Glutamine + H2O <=> AMP + Diphosphate + NAD+ + L-Glutamate (R00257, EC 6.3.5.1). Catalysed by NAD+ synthase (glutamine-hydrolysing): Oscil6304_4561.

Coenzyme A biosynthesis, pantothenate => CoA (module M00120, complete in this genome):
Step 1: Pantothenate => D-4'-Phosphopantothenate. ATP + Pantothenate <=> ADP + D-4'-Phosphopantothenate (R03018, EC 2.7.1.33). Catalysed by type III pantothenate kinase: Oscil6304_5570.
Step 2: D-4'-Phosphopantothenate => (R)-4'-Phosphopantothenoyl-L-cysteine. CTP + D-4'-Phosphopantothenate + L-Cysteine <=> CMP + Diphosphate + (R)-4'-Phosphopantothenoyl-L-cysteine (R04231, EC 6.3.2.5). Catalysed by phosphopantothenoylcysteine decarboxylase / phosphopantothenate---cysteine ligase: Oscil6304_0734.
Step 3: (R)-4'-Phosphopantothenoyl-L-cysteine => Pantetheine 4'-phosphate. (R)-4'-Phosphopantothenoyl-L-cysteine <=> Pantetheine 4'-phosphate + CO2 (R03269, EC 4.1.1.36). Catalysed by phosphopantothenoylcysteine decarboxylase / phosphopantothenate---cysteine ligase: Oscil6304_0734.
Step 4: Pantetheine 4'-phosphate => Dephospho-CoA. ATP + Pantetheine 4'-phosphate <=> Diphosphate + Dephospho-CoA (R03035, EC 2.7.7.3). Catalysed by pantetheine-phosphate adenylyltransferase: Oscil6304_4445.
Step 5: Dephospho-CoA => CoA. ATP + Dephospho-CoA <=> ADP + CoA (R00130, EC 2.7.1.24). Catalysed by dephospho-CoA kinase: Oscil6304_3691.

Molybdenum cofactor biosynthesis, GTP => molybdenum cofactor (module M00880, complete in this genome):
Step 1: GTP => (8S)-3',8-Cyclo-7,8-dihydroguanosine 5'-triphosphate. GTP + S-Adenosyl-L-methionine + Reduced acceptor <=> (8S)-3',8-Cyclo-7,8-dihydroguanosine 5'-triphosphate + 5'-Deoxyadenosine + L-Methionine + Acceptor (R09394, EC 4.1.99.22). Catalysed by GTP 3',8-cyclase: Oscil6304_2525.
Step 2: (8S)-3',8-Cyclo-7,8-dihydroguanosine 5'-triphosphate => Precursor Z. (8S)-3',8-Cyclo-7,8-dihydroguanosine 5'-triphosphate + H2O <=> Precursor Z + Diphosphate (R11372, EC 4.6.1.17). Catalysed by cyclic pyranopterin monophosphate synthase: Oscil6304_2985.
Step 3: Precursor Z => Molybdopterin. Precursor Z + 2 Thiocarboxy-[sulfur-carrier protein] <=> Molybdopterin + 2 Sulfur-carrier protein (R09395, EC 2.8.1.12). Catalysed by molybdopterin synthase catalytic subunit: Oscil6304_3733.
Step 4: Molybdopterin => Adenylated molybdopterin. ATP + Molybdopterin <=> Diphosphate + Adenylated molybdopterin (R09726, EC 2.7.7.75). Catalysed by molybdopterin adenylyltransferase: Oscil6304_0700.
Step 5: Adenylated molybdopterin => Molybdoenzyme molybdenum cofactor. Adenylated molybdopterin + Molybdate <=> Molybdoenzyme molybdenum cofactor + AMP + H2O (R09735, EC 2.10.1.1). Catalysed by molybdopterin molybdotransferase: Oscil6304_4656.

Biotin biosynthesis, BioU pathway, pimeloyl-ACP/CoA => biotin (module M00950, complete in this genome):
Step 1: Pimeloyl-[acyl-carrier protein] => 8-Amino-7-oxononanoate. Pimeloyl-[acyl-carrier protein] + L-Alanine <=> 8-Amino-7-oxononanoate + Acyl-carrier protein + CO2 (R10124, EC 2.3.1.47). Catalysed by 8-amino-7-oxononanoate synthase: Oscil6304_0360.
Step 2: New starting compound: Pimeloyl-CoA => 8-Amino-7-oxononanoate. Pimeloyl-CoA + L-Alanine <=> 8-Amino-7-oxononanoate + CoA + CO2 (R03210, EC 2.3.1.47). Catalysed by 8-amino-7-oxononanoate synthase: Oscil6304_0360.
Step 3: 8-Amino-7-oxononanoate => 8-Amino-7-(carboxyamino)nonanoate. 8-Amino-7-oxononanoate + Protein lysine + CO2 <=> 8-Amino-7-(carboxyamino)nonanoate + [Protein]-(S)-2-amino-6-oxohexanoate (R12935, EC 2.6.1.121). Catalysed by 8-amino-7-oxononanoate carboxylating dehydrogenase: Oscil6304_0680.
Step 4: 8-Amino-7-(carboxyamino)nonanoate => Dethiobiotin. 8-Amino-7-(carboxyamino)nonanoate + ATP <=> Dethiobiotin + ADP + Orthophosphate (R12934, EC 6.3.3.3). Catalysed by dethiobiotin synthetase: Oscil6304_1805.
Step 5: Dethiobiotin => Biotin. Dethiobiotin + Sulfur donor + 2 S-Adenosyl-L-methionine + 2 e- + 2 H+ <=> Biotin + 2 L-Methionine + 2 5'-Deoxyadenosine (R01078, EC 2.8.1.6). Catalysed by biotin synthase: Oscil6304_1132.

Adenine ribonucleotide biosynthesis, IMP => ADP,ATP (module M00049, complete in this genome):
Step 1: IMP => N6-(1,2-Dicarboxyethyl)-AMP. GTP + IMP + L-Aspartate <=> GDP + Orthophosphate + N6-(1,2-Dicarboxyethyl)-AMP (R01135, EC 6.3.4.4). Catalysed by adenylosuccinate synthase: Oscil6304_4625.
Step 2: N6-(1,2-Dicarboxyethyl)-AMP => AMP. N6-(1,2-Dicarboxyethyl)-AMP <=> Fumarate + AMP (R01083, EC 4.3.2.2). Catalysed by adenylosuccinate lyase: Oscil6304_0328.
Step 3: AMP => ADP. ATP + AMP <=> 2 ADP (R00127, EC 2.7.4.3). Catalysed by adenylate kinase: Oscil6304_2742, Oscil6304_4774.
Step 4: ADP => ATP. ATP + NDP <=> ADP + Nucleoside triphosphate (R00331, EC 2.7.4.6). Catalysed by nucleoside-diphosphate kinase: Oscil6304_1966.

Lipoic acid biosynthesis, plants and bacteria, octanoyl-ACP => dihydrolipoyl-E2/H (module M00881, complete in this genome):
Step 1: Octanoyl-[acp] => [Lipoyl-carrier protein E2]-N6-octanoyl-L-lysine. Octanoyl-[acp] + Lipoyl-carrier protein E2 <=> [Lipoyl-carrier protein E2]-N6-octanoyl-L-lysine + Acyl-carrier protein (R12427, EC 2.3.1.181). Catalysed by lipoyl(octanoyl) transferase: Oscil6304_4603.
Step 2: [Lipoyl-carrier protein E2]-N6-octanoyl-L-lysine => Enzyme N6-(dihydrolipoyl)lysine. [Lipoyl-carrier protein E2]-N6-octanoyl-L-lysine + [Fe-S] cluster scaffold protein carrying a [4Fe-4S]2+ cluster + 2 S-Adenosyl-L-methionine + 2 Reduced [2Fe-2S] ferredoxin + 8 H+ <=> Enzyme N6-(dihydrolipoyl)lysine + [Fe-S] cluster scaffold protein + 2 Hydrogen sulfide + 4 Fe2+ + 2 L-Methionine + 2 5'-Deoxyadenosine + 2 Oxidized [2Fe-2S] ferredoxin (R12423, EC 2.8.1.8). Catalysed by lipoyl synthase: Oscil6304_2239, Oscil6304_3979.
Step 3: From the substrate of step 1: Octanoyl-[acp] => [Glycine cleavage system H]-N6-octanoyl-L-lysine. Octanoyl-[acp] + Glycine cleavage system H <=> [Glycine cleavage system H]-N6-octanoyl-L-lysine + Acyl-carrier protein (R12428, EC 2.3.1.181). Catalysed by lipoyl(octanoyl) transferase: Oscil6304_4603.
Step 4: [Glycine cleavage system H]-N6-octanoyl-L-lysine => Dihydrolipoylprotein. [Glycine cleavage system H]-N6-octanoyl-L-lysine + [Fe-S] cluster scaffold protein carrying a [4Fe-4S]2+ cluster + 2 S-Adenosyl-L-methionine + 2 Reduced [2Fe-2S] ferredoxin + 8 H+ <=> Dihydrolipoylprotein + [Fe-S] cluster scaffold protein + 2 Hydrogen sulfide + 4 Fe2+ + 2 L-Methionine + 2 5'-Deoxyadenosine + 2 Oxidized [2Fe-2S] ferredoxin (R12424, EC 2.8.1.8). Catalysed by lipoyl synthase: Oscil6304_2239, Oscil6304_3979.

Cobalamin biosynthesis, anaerobic, uroporphyrinogen III => sirohydrochlorin => cobyrinate a,c-diamide (module M00924, partly present):
Step 1: Uroporphyrinogen III => Precorrin 2. 2 S-Adenosyl-L-methionine + Uroporphyrinogen III <=> 2 S-Adenosyl-L-homocysteine + Precorrin 2 (R03194, EC 2.1.1.107). Catalysed by uroporphyrin-III C-methyltransferase: Oscil6304_5233; uroporphyrinogen III methyltransferase / synthase: Oscil6304_3687.
Step 2: Precorrin 2 => Sirohydrochlorin. Reaction R03947. No gene is listed for this step.
Step 3: Sirohydrochlorin => Cobalt-sirohydrochlorin. Sirohydrochlorin + Cobalt ion <=> Cobalt-sirohydrochlorin + 2 H+ (R05807, EC 4.99.1.3). Catalysed by sirohydrochlorin cobaltochelatase: Oscil6304_0775.
Step 4: Cobalt-sirohydrochlorin => Cobalt-factor III. Cobalt-sirohydrochlorin + S-Adenosyl-L-methionine <=> Cobalt-factor III + S-Adenosyl-L-homocysteine (R05808, EC 2.1.1.151). Catalysed by precorrin-2/cobalt-factor-2 C20-methyltransferase: Oscil6304_5873.
Step 5: Cobalt-factor III => Cobalt-precorrin 4. S-Adenosyl-L-methionine + Cobalt-factor III + Reduced acceptor <=> S-Adenosyl-L-homocysteine + Cobalt-precorrin 4 + Acceptor (R11580, EC 2.1.1.272). Catalysed by cobalt-precorrin 5A hydrolase / cobalt-factor III methyltransferase / precorrin-3B C17-methyltransferase: Oscil6304_5874.
Step 6: Cobalt-precorrin 4 => Cobalt-precorrin 5A. Cobalt-precorrin 4 + S-Adenosyl-L-methionine <=> Cobalt-precorrin 5A + S-Adenosyl-L-homocysteine (R05810, EC 2.1.1.271). Catalysed by precorrin-4/cobalt-precorrin-4 C11-methyltransferase: Oscil6304_5467.
Step 7: Cobalt-precorrin 5A => Cobalt-precorrin 5B. Cobalt-precorrin 5A + H2O <=> Cobalt-precorrin 5B + Acetaldehyde (R07772, EC 3.7.1.12). Catalysed by cobalt-precorrin 5A hydrolase: Oscil6304_0939; cobalt-precorrin 5A hydrolase / cobalt-factor III methyltransferase / precorrin-3B C17-methyltransferase: Oscil6304_5874.
Step 8: Cobalt-precorrin 5B => Cobalt-precorrin 6. Cobalt-precorrin 5B + S-Adenosyl-L-methionine <=> Cobalt-precorrin 6 + S-Adenosyl-L-homocysteine (R07773, EC 2.1.1.195). Catalysed by cobalt-precorrin-5B (C1)-methyltransferase: Oscil6304_4689.
Step 9: Cobalt-precorrin 6 => Cobalt-dihydro-precorrin 6. Cobalt-precorrin 6 + NADH + H+ <=> Cobalt-dihydro-precorrin 6 + NAD+ (R05812, EC 1.3.1.106). Catalysed by precorrin-6A/cobalt-precorrin-6A reductase: Oscil6304_5868.
Step 10: Cobalt-dihydro-precorrin 6 => Cobalt-precorrin 7. Cobalt-dihydro-precorrin 6 + S-Adenosyl-L-methionine <=> Cobalt-precorrin 7 + S-Adenosyl-L-homocysteine + CO2 (R07774, EC 2.1.1.196). Catalysed by precorrin-6B C5,15-methyltransferase / cobalt-precorrin-6B C5,C15-methyltransferase: Oscil6304_2482, Oscil6304_5869; cobalt-precorrin-6B (C15)-methyltransferase: Oscil6304_0283.
Step 11: Cobalt-precorrin 7 => Cobalt-precorrin 8. Cobalt-precorrin 7 + S-Adenosyl-L-methionine <=> Cobalt-precorrin 8 + S-Adenosyl-L-homocysteine (R07775, EC 2.1.1.289). Catalysed by precorrin-6B C5,15-methyltransferase / cobalt-precorrin-6B C5,C15-methyltransferase: Oscil6304_2482, Oscil6304_5869.
Step 12: Cobalt-precorrin 8 <=> Cobyrinate (R05814, EC 5.4.99.60). Catalysed by precorrin-8X/cobalt-precorrin-8 methylmutase: Oscil6304_2048, Oscil6304_2326, Oscil6304_5872.
Step 13: Cobyrinate => Cob(II)yrinate a,c diamide. Cobyrinate + 2 L-Glutamine + 2 ATP + 2 H2O <=> Cob(II)yrinate a,c diamide + 2 L-Glutamate + 2 ADP + 2 Orthophosphate (R05815, EC 6.3.5.11). Catalysed by cobyrinic acid a,c-diamide synthase: Oscil6304_1005.

Cobalamin biosynthesis, aerobic, uroporphyrinogen III => precorrin 2 => cobyrinate a,c-diamide (module M00925, partly present):
Step 1: Uroporphyrinogen III => Precorrin 2. Reaction R03194 (Oscil6304_5233, Oscil6304_3687), as in step 1 of module M00924.
Step 2: Precorrin 2 => Precorrin 3A. S-Adenosyl-L-methionine + Precorrin 2 <=> S-Adenosyl-L-homocysteine + Precorrin 3A + H+ (R03948, EC 2.1.1.130). Catalysed by precorrin-2/cobalt-factor-2 C20-methyltransferase: Oscil6304_5873.
Step 3: Precorrin 3A => Precorrin 3B. Reaction R05217. No gene is listed for this step.
Step 4: Precorrin 3B => Precorrin 4. S-Adenosyl-L-methionine + Precorrin 3B <=> S-Adenosyl-L-homocysteine + Precorrin 4 (R05180, EC 2.1.1.131). Catalysed by cobalt-precorrin 5A hydrolase / cobalt-factor III methyltransferase / precorrin-3B C17-methyltransferase: Oscil6304_5874.
Step 5: Precorrin 4 => Precorrin 5. S-Adenosyl-L-methionine + Precorrin 4 <=> S-Adenosyl-L-homocysteine + Precorrin 5 (R05181, EC 2.1.1.133). Catalysed by precorrin-4/cobalt-precorrin-4 C11-methyltransferase: Oscil6304_5467.
Step 6: Precorrin 5 => Precorrin 6X. Reaction R05219. No gene is listed for this step.
Step 7: Precorrin 6X => Precorrin 6Y. Precorrin 6Y + NADP+ <=> Precorrin 6X + NADPH + H+ (R05150, EC 1.3.1.54). Catalysed by precorrin-6A/cobalt-precorrin-6A reductase: Oscil6304_5868.
Step 8: Precorrin 6Y => Precorrin 8X. 2 S-Adenosyl-L-methionine + Precorrin 6Y <=> 2 S-Adenosyl-L-homocysteine + Precorrin 8X + CO2 (R05149, EC 2.1.1.132). Catalysed by precorrin-6B C5,15-methyltransferase / cobalt-precorrin-6B C5,C15-methyltransferase: Oscil6304_2482, Oscil6304_5869.
Step 9: Precorrin 8X <=> Hydrogenobyrinate (R05177, EC 5.4.99.61). Catalysed by precorrin-8X/cobalt-precorrin-8 methylmutase: Oscil6304_2048, Oscil6304_2326, Oscil6304_5872.
Step 10: Hydrogenobyrinate => Hydrogenobyrinate a,c diamide. Hydrogenobyrinate + 2 L-Glutamine + 2 ATP + 2 H2O <=> Hydrogenobyrinate a,c diamide + 2 Orthophosphate + 2 L-Glutamate + 2 ADP (R05224, EC 6.3.5.9). Catalysed by cobyrinic acid a,c-diamide synthase: Oscil6304_1005.
Step 11: Hydrogenobyrinate a,c diamide => Cob(II)yrinate a,c diamide. Hydrogenobyrinate a,c diamide + Cobalt ion + ATP + H2O <=> Cob(II)yrinate a,c diamide + Orthophosphate + ADP + H+ (R05227, EC 6.6.1.2). Catalysed by cobaltochelatase CobN: Oscil6304_4722.

Riboflavin biosynthesis, plants and bacteria, GTP => riboflavin/FMN/FAD (module M00125, partly present):
Step 1: GTP => 2,5-Diamino-6-(5-phospho-D-ribosylamino)pyrimidin-4(3H)-one. GTP + 4 H2O <=> Formate + 2,5-Diamino-6-(5-phospho-D-ribosylamino)pyrimidin-4(3H)-one + 2 Orthophosphate (R00425, EC 3.5.4.25). Catalysed by 3,4-dihydroxy 2-butanone 4-phosphate synthase / GTP cyclohydrolase II: Oscil6304_1396.
Step 2: 2,5-Diamino-6-(5-phospho-D-ribosylamino)pyrimidin-4(3H)-one => 5-Amino-6-(5'-phosphoribosylamino)uracil. 2,5-Diamino-6-(5-phospho-D-ribosylamino)pyrimidin-4(3H)-one + H2O <=> 5-Amino-6-(5'-phosphoribosylamino)uracil + Ammonia (R03459, EC 3.5.4.26). Catalysed by diaminohydroxyphosphoribosylaminopyrimidine deaminase / 5-amino-6-(5-phosphoribosylamino)uracil reductase: Oscil6304_3565.
Step 3: 5-Amino-6-(5'-phosphoribosylamino)uracil => 5-Amino-6-(5'-phospho-D-ribitylamino)uracil. 5-Amino-6-(5'-phospho-D-ribitylamino)uracil + NADP+ <=> 5-Amino-6-(5'-phosphoribosylamino)uracil + NADPH + H+ (R03458, EC 1.1.1.193). Catalysed by diaminohydroxyphosphoribosylaminopyrimidine deaminase / 5-amino-6-(5-phosphoribosylamino)uracil reductase: Oscil6304_3565.
Step 4: 5-Amino-6-(5'-phospho-D-ribitylamino)uracil => 5-Amino-6-(1-D-ribitylamino)uracil. Reaction R07280. No gene is listed for this step.
Step 5: New starting compound: D-Ribulose 5-phosphate => L-3,4-Dihydroxybutan-2-one 4-phosphate. D-Ribulose 5-phosphate <=> L-3,4-Dihydroxybutan-2-one 4-phosphate + Formate (R07281, EC 4.1.99.12). Catalysed by 3,4-dihydroxy 2-butanone 4-phosphate synthase / GTP cyclohydrolase II: Oscil6304_1396.
Step 6: 5-Amino-6-(1-D-ribitylamino)uracil + L-3,4-Dihydroxybutan-2-one 4-phosphate => 6,7-Dimethyl-8-(D-ribityl)lumazine. 5-Amino-6-(1-D-ribitylamino)uracil + L-3,4-Dihydroxybutan-2-one 4-phosphate <=> 6,7-Dimethyl-8-(D-ribityl)lumazine + 2 H2O + Orthophosphate (R04457, EC 2.5.1.78). Catalysed by 6,7-dimethyl-8-ribityllumazine synthase: Oscil6304_5635.
